AGORA2 Yersinia pseudotuberculosis B 6863: Fatty acid oxidation
Organism: Yersinia pseudotuberculosis B 6863
18 reactions and 17 genes.

reaction | equation | compartment | EC | gene rule | PMID
acetyl-CoA C-acyltransferase (butanoyl-CoA) (r) | Acetyl-CoA + Butanoyl-CoA <=> 3-Oxohexanoyl-CoA + CoA | cytosol | 2.3.1.16 | (QZ04_RS02975 or QZ04_RS06375 or fadI) or (QZ04_RS02975 or QZ04_RS06375) | -
acetyl-CoA C-acyltransferase (hexanoyl-CoA) (r) | Acetyl-CoA + Hexanoyl-CoA (n-C6:0CoA) <=> 3-Oxooctanoyl-CoA + CoA | cytosol | 2.3.1.16 | QZ04_RS02975 or QZ04_RS06375 or fadI | -
acetyl-CoA C-acyltransferase (octanoyl-CoA) (r) | Acetyl-CoA + Octanoyl-CoA (n-C8:0CoA) <=> 3-Oxodecanoyl-CoA + CoA | cytosol | 2.3.1.16 | QZ04_RS02975 or QZ04_RS06375 or fadI | -
acetyl-CoA C-acyltransferase (decanoyl-CoA) (r) | Acetyl-CoA + Decanoyl-CoA (n-C10:0CoA) <=> 3-Oxododecanoyl-CoA + CoA | cytosol | 2.3.1.16 | QZ04_RS02975 or fadI or QZ04_RS06375 | -
acetyl-CoA C-acyltransferase (dodecanoyl-CoA) (r) | Acetyl-CoA + Dodecanoyl-CoA (n-C12:0CoA) <=> 3-Oxotetradecanoyl-CoA + CoA | cytosol | 2.3.1.16 | QZ04_RS02975 or fadI or QZ04_RS06375 | -
acetyl-CoA C-acyltransferase (tetradecanoyl-CoA) (r) | Acetyl-CoA + Tetradecanoyl-CoA (n-C14:0CoA) <=> 3-oxopalmitoyl-CoA(4-) + CoA | cytosol | 2.3.1.16 | QZ04_RS02975 or fadI or QZ04_RS06375 | -
O-Acylcarnitine acylhydrolase | H2O + O-Acylcarnitine <=> R total + L-Carnitine + H+ | cytosol | - | pgl or QZ04_RS00605 | -
Acylcoa Hydrolase, Cis, Cis-11, 14-Eicosadienoyl Coenzyme A | cis,cis-11,14-eicosadienoyl-CoA + H2O => CoA + Cis,Cis-11,14-Eicosadienoic Acid + H+ | cytosol | - | QZ04_RS01085 or WP_038824245.1 | -
(13Z,16Z)-Docosadi-13,16-enoyl-CoA hydrolase | (13Z,16Z)-Docosadi-13,16-enoyl-CoA + H2O <=> CoA + 13,16-Docosadienoic acid + 2 H+ | cytosol | - | QZ04_RS01085 or WP_038824245.1 | -
fatty-acyl-ACP hydrolase | H2O + Octanoyl-ACP (n-C8:0ACP) => acyl carrier protein + H+ + octanoate (n-C8:0) | cytosol | 3.1.2.21 | QZ04_RS01085 or WP_038824245.1 | -
Acetyl Coenzyme A Acp Transacylase | acyl carrier protein + Acetyl-CoA <=> Acetyl-ACP + CoA | cytosol | 2.3.1.38 | (QZ04_RS02150 and (QZ04_RS02170 or QZ04_RS12450)) or WP_038823641.1 | -
fatty-acyl-ACP hydrolase | Decanoyl-ACP (n-C10:0ACP) + H2O <=> acyl carrier protein + caprate + H+ | cytosol | - | QZ04_RS01085 or WP_038824245.1 | -
Malonyl Coenzyme A-Acp Transacylase | acyl carrier protein + Malonyl-CoA <=> CoA + Malonyl-[acyl-carrier protein] | cytosol | 2.3.1.85 | QZ04_RS02155 or fabD | -
(3S)-3-Hydroxyacyl-CoA:NAD+ oxidoreductase | (S)-3-Hydroxyacyl-CoA + NAD+ <=> 3-Oxoacyl-CoA + H+ + NADH | cytosol | - | QZ04_RS06370 or QZ04_RS02970 | -
Palmitoyl Coenzyme A Hydrolase | clupanodonyl CoA + H2O => clupanodonic acid + CoA + H+ | cytosol | 3.1.2.2 | QZ04_RS01085 or WP_038824245.1 | -
Palmitoyl Coenzyme A Hydrolase | 11Z,14Z,17Z-Eicosatrienoyl Coenzyme A + H2O => 11,14,17-Eicosatrienoic acid + CoA + H+ | cytosol | 3.1.2.2 | WP_038824245.1 or QZ04_RS01085 | -
Palmitoyl Coenzyme A Hydrolase | adrenyl coenzyme A + H2O => adrenic acid + CoA + H+ | cytosol | 3.1.2.2 | WP_038824245.1 or QZ04_RS01085 | -
Palmitoyl-CoA:retinol O-acyltransferase | O2 + Palmitoyl-CoA (n-C16:0CoA) + All-trans-Retinol => Retinyl Palmitate + CoA + H2O | cytosol | - | QZ04_RS14955 or pta | -

Genes: QZ04_RS02975, QZ04_RS06375, fadI, pgl, QZ04_RS00605, QZ04_RS02150, QZ04_RS02170, QZ04_RS12450, WP_038823641.1, QZ04_RS01085, WP_038824245.1, QZ04_RS06370, QZ04_RS02970, QZ04_RS02155, fabD, QZ04_RS14955, pta